One subsystem of . (ModelSEED/MicrobiomeNotebooks), a genome-scale metabolic model of an organism or community that the file does not name: 4 reactions and 12 genes.
The model file names no subsystems; reactions are grouped by the subsystem or pathway that their identifiers have in BiGG, VMH, KEGG or MetaCyc, so a group may be only a fragment of its pathway.

reaction | equation | compartment | EC | gene rule | PMID
L-cysteinylglycine dipeptidase | H2O + Cys-Gly ⇌ Glycine + L-Cysteine | cytosol | 3.4.11.1, 3.4.11.2, 3.4.11.23 | OHCFJE_02690 or OHCFJE_03895 or OHCFJE_04235 or OHCFJE_05670 or OHCFJE_11475 or OHCFJE_16300 or OHCFJE_17400 or OHCFJE_20730 or OHCFJE_02340 or OHCFJE_12815 | -
gamma-L-Glutamyl-L-cysteine:glycine ligase (ADP-forming) | ATP + Glycine + gamma-Glutamylcysteine → ADP + Phosphate + GSH + H+ | cytosol | 6.3.2.3 | OHCFJE_14695 | -
Glutathione:hydrogen-peroxide oxidoreductase | H2O2 + 2 GSH → 2 H2O + Oxidized glutathione | cytosol | 1.11.1.9 | OHCFJE_18720 | -
L-Glutamate:L-cysteine gamma-ligase (ADP-forming) | ATP + L-Glutamate + L-Cysteine → ADP + Phosphate + H+ + gamma-Glutamylcysteine | cytosol | 6.3.2.2 | OHCFJE_14695 | -

Subsystem: Glutathione metabolism